Microbial metabolism in diverse environments - Selenomonas sputigena
KEGG pathway ssg01120
Organism: Selenomonas sputigena (Prokaryotes > Bacteria > other Bacillota > Selenomonas)
Genes are placed on KEGG's reference pathway by orthology. The organism may not use every step.
Class: Pathway map

Dissimilatory nitrate reduction, nitrate => ammonia (module M00530, complete in this genome):
1) Nitrate <=> Nitrite. Nitrite + Acceptor + H2O <=> Nitrate + Reduced acceptor (R00798, EC 1.7.99.-). Catalysed by nitrate reductase / nitrite oxidoreductase, alpha subunit: Selsp_0710; nitrate reductase / nitrite oxidoreductase, beta subunit: Selsp_0711; nitrate reductase gamma subunit: Selsp_0713. Alternatively: Nitrate + Hydroquinone <=> Nitrite + Quinone + H2O (R09497, EC 1.7.5.1). Catalysed by nitrate reductase / nitrite oxidoreductase, alpha subunit: Selsp_0710; nitrate reductase / nitrite oxidoreductase, beta subunit: Selsp_0711; nitrate reductase gamma subunit: Selsp_0713.
2) Nitrite <=> Ammonia. Ammonia + 2 H2O + 6 Ferricytochrome c <=> Nitrite + 6 Ferrocytochrome c + 6 H+ (R05712, EC 1.7.2.2). Catalysed by nitrite reductase (cytochrome c-552): Nitrite reductase (cytochrome (Selsp_0608); cytochrome c nitrite reductase small subunit: Selsp_0607.

Reductive pentose phosphate cycle (Calvin cycle) (module M00165, partly present):
1) CO2 + D-Ribulose 1,5-bisphosphate <=> 3-Phospho-D-glycerate. Reaction R00024. No gene is listed for this step.
2) 3-Phospho-D-glycerate <=> 3-Phospho-D-glyceroyl phosphate. ATP + 3-Phospho-D-glycerate <=> ADP + 3-Phospho-D-glyceroyl phosphate (R01512, EC 2.7.2.3). Catalysed by phosphoglycerate kinase: Selsp_2093.
3) 3-Phospho-D-glyceroyl phosphate <=> D-Glyceraldehyde 3-phosphate. D-Glyceraldehyde 3-phosphate + Orthophosphate + NAD+ <=> 3-Phospho-D-glyceroyl phosphate + NADH + H+ (R01061, EC 1.2.1.12). Catalysed by glyceraldehyde 3-phosphate dehydrogenase (phosphorylating): Selsp_2094.
4) D-Glyceraldehyde 3-phosphate <=> Glycerone phosphate (R01015, EC 5.3.1.1). Catalysed by triosephosphate isomerase (TIM): Selsp_2092.
5) D-Glyceraldehyde 3-phosphate + Glycerone phosphate <=> D-Fructose 1,6-bisphosphate. D-Fructose 1,6-bisphosphate <=> Glycerone phosphate + D-Glyceraldehyde 3-phosphate (R01068, EC 4.1.2.13). Catalysed by fructose-bisphosphate aldolase, class I: Selsp_1188; fructose-bisphosphate aldolase, class II: Selsp_1187.
6) D-Fructose 1,6-bisphosphate <=> D-Fructose 6-phosphate. D-Fructose 1,6-bisphosphate + H2O <=> D-Fructose 6-phosphate + Orthophosphate (R00762, EC 3.1.3.11). Catalysed by fructose-1,6-bisphosphatase III: Selsp_0222.
7) D-Fructose 6-phosphate + D-Glyceraldehyde 3-phosphate <=> D-Erythrose 4-phosphate + D-Xylulose 5-phosphate (R01067, EC 2.2.1.1). Catalysed by transketolase: Selsp_1183.
8) D-Erythrose 4-phosphate + Glycerone phosphate <=> Sedoheptulose 1,7-bisphosphate. Sedoheptulose 1,7-bisphosphate <=> Glycerone phosphate + D-Erythrose 4-phosphate (R01829, EC 4.1.2.13). Catalysed by fructose-bisphosphate aldolase, class I: Selsp_1188; fructose-bisphosphate aldolase, class II: Selsp_1187.
9) From the product of step 7: D-Erythrose 4-phosphate + D-Fructose 6-phosphate <=> Sedoheptulose 7-phosphate + D-Glyceraldehyde 3-phosphate. Reaction R08575. No gene is listed for this step.
10) From the product of step 8: Sedoheptulose 1,7-bisphosphate <=> Sedoheptulose 7-phosphate. Reaction R01845. No gene is listed for this step.
11) Sedoheptulose 7-phosphate + D-Glyceraldehyde 3-phosphate <=> D-Ribose 5-phosphate + D-Xylulose 5-phosphate (R01641, EC 2.2.1.1). Catalysed by transketolase: Selsp_1183.
12) D-Ribose 5-phosphate <=> D-Ribulose 5-phosphate (R01056, EC 5.3.1.6). Catalysed by ribose 5-phosphate isomerase B: Selsp_1516.
13) From the product of step 11: D-Xylulose 5-phosphate <=> D-Ribulose 5-phosphate. D-Ribulose 5-phosphate <=> D-Xylulose 5-phosphate (R01529, EC 5.1.3.1). Catalysed by ribulose-phosphate 3-epimerase: Selsp_1116.
14) D-Ribulose 5-phosphate <=> D-Ribulose 1,5-bisphosphate. Reaction R01523. No gene is listed for this step.

Reductive citrate cycle (Arnon-Buchanan cycle) (module M00173, partly present):
1) Acetyl-CoA <=> Pyruvate. 2 Reduced ferredoxin + Acetyl-CoA + CO2 + 2 H+ <=> 2 Oxidized ferredoxin + Pyruvate + CoA (R01196, EC 1.2.7.1). Catalysed by pyruvate-ferredoxin/flavodoxin oxidoreductase: Selsp_1601. Alternatively: Pyruvate + CoA + Oxidized flavodoxin <=> Acetyl-CoA + CO2 + Reduced flavodoxin (R10866, EC 1.2.8.1). Catalysed by pyruvate-ferredoxin/flavodoxin oxidoreductase: Selsp_1601.
2) Pyruvate <=> Phosphoenolpyruvate. Reaction R00199 or R00206. No gene is listed for this step.
3) Phosphoenolpyruvate <=> Oxaloacetate. Reaction R00345. No gene is listed for this step.
4) Oxaloacetate <=> (S)-Malate. (S)-Malate + NAD+ <=> Oxaloacetate + NADH + H+ (R00342, EC 1.1.1.37). Catalysed by malate dehydrogenase: Selsp_1656.
5) (S)-Malate <=> Fumarate. (S)-Malate <=> Fumarate + H2O (R01082, EC 4.2.1.2). Catalysed by fumarate hydratase subunit alpha: Selsp_1630; fumarate hydratase subunit beta: Selsp_1629; fumarate hydratase, class II: Selsp_0456.
6) Fumarate <=> Succinate. Quinone + Succinate <=> Hydroquinone + Fumarate (R02164, EC 1.3.5.1). Catalysed by succinate dehydrogenase flavoprotein subunit: Selsp_1627; succinate dehydrogenase iron-sulfur subunit: Selsp_1626; succinate dehydrogenase cytochrome b subunit: Selsp_1628.
7) Succinate <=> Succinyl-CoA. ATP + Succinate + CoA <=> ADP + Orthophosphate + Succinyl-CoA (R00405, EC 6.2.1.5). Catalysed by succinyl-CoA synthetase alpha subunit: Selsp_1534; succinyl-CoA synthetase beta subunit: Selsp_1535.
8) Succinyl-CoA <=> 2-Oxoglutarate. Reaction R01197. No gene is listed for this step.
9) 2-Oxoglutarate <=> Isocitrate. Reaction R00267. No gene is listed for this step.
10) Isocitrate <=> cis-Aconitate. Isocitrate <=> cis-Aconitate + H2O (R01900, EC 4.2.1.3). Catalysed by aconitate hydratase A / 2-methylisocitrate dehydratase: Selsp_2185.
11) cis-Aconitate <=> Citrate. Citrate <=> cis-Aconitate + H2O (R01325, EC 4.2.1.3). Catalysed by aconitate hydratase A / 2-methylisocitrate dehydratase: Selsp_2185.
12) Citrate <=> (3S)-Citryl-CoA. Reaction R01322. No gene is listed for this step.
13) (3S)-Citryl-CoA <=> Oxaloacetate + Acetyl-CoA. Reaction R00354. No gene is listed for this step.

Pentose phosphate pathway (Pentose phosphate cycle) (module M00004, partly present):
1) beta-D-Glucose 6-phosphate <=> D-Glucono-1,5-lactone 6-phosphate. Reaction R02736 or R10907. No gene is listed for this step.
2) D-Glucono-1,5-lactone 6-phosphate <=> 6-Phospho-D-gluconate. Reaction R02035. No gene is listed for this step.
3) 6-Phospho-D-gluconate <=> D-Ribulose 5-phosphate. Reaction R01528 or R10221. No gene is listed for this step.
4) D-Ribulose 5-phosphate <=> D-Xylulose 5-phosphate. Reaction R01529 (Selsp_1116), as in step 13 of module M00165.
5) From the product of step 3: D-Ribulose 5-phosphate <=> D-Ribose 5-phosphate. Reaction R01056 (Selsp_1516), as in step 12 of module M00165.
6) D-Ribose 5-phosphate + D-Xylulose 5-phosphate <=> Sedoheptulose 7-phosphate + D-Glyceraldehyde 3-phosphate. Reaction R01641 (Selsp_1183), as in step 11 of module M00165.
7) Sedoheptulose 7-phosphate + D-Glyceraldehyde 3-phosphate <=> D-Erythrose 4-phosphate + D-Fructose 6-phosphate. Reaction R08575. No gene is listed for this step.
8) D-Erythrose 4-phosphate + D-Xylulose 5-phosphate <=> D-Fructose 6-phosphate + D-Glyceraldehyde 3-phosphate. Reaction R01067 (Selsp_1183), as in step 7 of module M00165.
9) D-Fructose 6-phosphate <=> alpha-D-Glucose 6-phosphate. alpha-D-Glucose 6-phosphate <=> D-Fructose 6-phosphate (R13199, EC 5.3.1.9). Catalysed by glucose-6-phosphate isomerase: Selsp_1955.
10) alpha-D-Glucose 6-phosphate <=> beta-D-Glucose 6-phosphate (R02739, EC 5.3.1.9). Catalysed by glucose-6-phosphate isomerase: Selsp_1955.

Further reactions:
* Acetyl-CoA <=> Malonyl-CoA. ATP + Acetyl-CoA + HCO3- <=> ADP + Orthophosphate + Malonyl-CoA (R00742, EC 6.4.1.2). Catalysed by acetyl-CoA carboxylase, biotin carboxylase subunit: Selsp_1777.
* (S)-Methylmalonyl-CoA <=> (R)-Methylmalonyl-CoA. (R)-Methylmalonyl-CoA <=> (S)-Methylmalonyl-CoA (R02765, EC 5.1.99.1). Catalysed by methylmalonyl-CoA/ethylmalonyl-CoA epimerase: Selsp_0505.
* (R)-Methylmalonyl-CoA <=> Succinyl-CoA (R00833, EC 5.4.99.2). Catalysed by methylmalonyl-CoA mutase: Selsp_0914, Selsp_0915; methylmalonyl-CoA mutase, N-terminal domain: Selsp_0502; methylmalonyl-CoA mutase, C-terminal domain: Selsp_0503.
* 4-Hydroxy-2-oxopentanoate <=> Pyruvate + Acetaldehyde. Acetaldehyde + Pyruvate <=> 4-Hydroxy-2-oxopentanoate (R00750, EC 4.1.3.39). Catalysed by 4-hydroxy 2-oxovalerate aldolase: Selsp_0535.
* (2S)-Ethylmalonyl-CoA <=> (2R)-Ethylmalonyl-CoA (R09979, EC 5.1.99.1). Catalysed by methylmalonyl-CoA/ethylmalonyl-CoA epimerase: Selsp_0505.
* Oxaloacetate + Acetyl-CoA <=> Citrate. Citrate + CoA <=> Acetyl-CoA + H2O + Oxaloacetate (R00351, EC 2.3.3.5). Catalysed by 2-methylcitrate synthase: Selsp_2186.
* 2-Oxoglutarate <=> L-Glutamate. L-Glutamate + NADP+ + H2O <=> 2-Oxoglutarate + Ammonia + NADPH + H+ (R00248, EC 1.4.1.13, 1.4.1.4). Catalysed by glutamate dehydrogenase (NADP+): Selsp_0366; glutamate synthase (NADPH) small chain: Selsp_0841, Selsp_1569.
* Glycine <=> L-Serine. 5,10-Methylenetetrahydrofolate + Glycine + H2O <=> Tetrahydrofolate + L-Serine (R00945, EC 2.1.2.1). Catalysed by glycine hydroxymethyltransferase: Selsp_0027, Selsp_1925.
* D-Glycerate <=> 2-Phospho-D-glycerate. D-Glycerate + ATP <=> 2-Phospho-D-glycerate + ADP (R08572, EC 2.7.1.165). Catalysed by glycerate 2-kinase: Selsp_0613.
* 2-Phospho-D-glycerate <=> Phosphoenolpyruvate. 2-Phospho-D-glycerate <=> Phosphoenolpyruvate + H2O (R00658, EC 4.2.1.11). Catalysed by enolase 1/2/3: Selsp_0255.
* Phenylacetic acid <=> Phenylacetyl-CoA. ATP + Phenylacetic acid + CoA <=> AMP + Diphosphate + Phenylacetyl-CoA (R02539, EC 6.2.1.30). Catalysed by phenylacetate-CoA ligase: Selsp_1197.
* CO2 <=> CO. CO + H2O + 2 Oxidized ferredoxin <=> CO2 + 2 Reduced ferredoxin + 2 H+ (R07157, EC 1.2.7.4). Catalysed by anaerobic carbon-monoxide dehydrogenase catalytic subunit: Selsp_2016.
* Formate + Tetrahydrofolate <=> 10-Formyltetrahydrofolate. Tetrahydrofolate + Formate + ATP <=> ADP + Orthophosphate + 10-Formyltetrahydrofolate (R00943, EC 6.3.4.3). Catalysed by formate--tetrahydrofolate ligase: Selsp_0836.
* 10-Formyltetrahydrofolate <=> 5,10-Methenyltetrahydrofolate. 5,10-Methenyltetrahydrofolate + H2O <=> 10-Formyltetrahydrofolate + H+ (R01655, EC 3.5.4.9). Catalysed by methylenetetrahydrofolate dehydrogenase (NADP+) / methenyltetrahydrofolate cyclohydrolase: Selsp_0835.
* 5,10-Methenyltetrahydrofolate <=> 5,10-Methylenetetrahydrofolate. 5,10-Methylenetetrahydrofolate + NADP+ <=> 5,10-Methenyltetrahydrofolate + NADPH (R01220, EC 1.5.1.5). Catalysed by methylenetetrahydrofolate dehydrogenase (NADP+) / methenyltetrahydrofolate cyclohydrolase: Selsp_0835.
* (2R)-3-Sulfolactate <=> 3-Sulfopyruvate. (2R)-3-Sulfolactate + NAD+ <=> 3-Sulfopyruvate + NADH + H+ (R07136, EC 1.1.1.37). Catalysed by malate dehydrogenase: Selsp_1656.
* L-Aspartate <=> 4-Phospho-L-aspartate. ATP + L-Aspartate <=> ADP + 4-Phospho-L-aspartate (R00480, EC 2.7.2.4). Catalysed by aspartate kinase: Selsp_1185.
* 4-Phospho-L-aspartate <=> L-Aspartate 4-semialdehyde. L-Aspartate 4-semialdehyde + Orthophosphate + NADP+ <=> 4-Phospho-L-aspartate + NADPH + H+ (R02291, EC 1.2.1.11). Catalysed by aspartate-semialdehyde dehydrogenase: Selsp_1049.
* D-Fructose 6-phosphate <=> D-Fructose 1,6-bisphosphate. ATP + D-Fructose 6-phosphate <=> ADP + D-Fructose 1,6-bisphosphate (R00756, EC 2.7.1.11). Catalysed by 6-phosphofructokinase 1: Selsp_0197, Selsp_2288; ATP-dependent phosphofructokinase / diphosphate-dependent phosphofructokinase: Selsp_1298.
* Oxaloacetate <=> Phosphoenolpyruvate. ATP + Oxaloacetate <=> ADP + Phosphoenolpyruvate + CO2 (R00341, EC 4.1.1.49). Catalysed by phosphoenolpyruvate carboxykinase (ATP): Selsp_0819.
* (Z)-But-2-ene-1,2,3-tricarboxylate <=> (2S,3R)-3-Hydroxybutane-1,2,3-tricarboxylate. (2S,3R)-3-Hydroxybutane-1,2,3-tricarboxylate <=> (Z)-But-2-ene-1,2,3-tricarboxylate + H2O (R04425, EC 4.2.1.99). Catalysed by aconitate hydratase A / 2-methylisocitrate dehydratase: Selsp_2185.
* Acetylene <=> Ethylene. Acetylene + Reduced ferredoxin + 2 H+ + ATP + H2O <=> Ethylene + Oxidized ferredoxin + ADP + Orthophosphate (R05496, EC 1.18.6.1). Catalysed by nitrogenase molybdenum-iron protein alpha chain: Selsp_1203; nitrogenase iron protein NifH: Selsp_1204.
* Glycolate <=> Glyoxylate. Glycolate + Oxygen <=> Glyoxylate + Hydrogen peroxide (R00475, EC 1.1.3.15). Catalysed by glycolate dehydrogenase FAD-linked subunit: Selsp_2245; glycolate dehydrogenase iron-sulfur subunit: Selsp_2244.
* Glycolate <=> Glyoxylate. Glycolate + Acceptor <=> Glyoxylate + Reduced acceptor (R00476, EC 1.1.99.14). Catalysed by glycolate dehydrogenase FAD-linked subunit: Selsp_2245; glycolate dehydrogenase iron-sulfur subunit: Selsp_2244.
* Succinate <=> Succinyl-CoA. Succinyl-CoA + Acetate <=> Acetyl-CoA + Succinate (R10343, EC 2.8.3.18). Catalysed by succinyl-CoA:acetate CoA-transferase: Selsp_0501.
* Pyruvate <=> Phosphoenolpyruvate. ATP + Pyruvate <=> ADP + Phosphoenolpyruvate (R00200, EC 2.7.1.40). Catalysed by pyruvate kinase: Selsp_2188.
* 3-Phosphonopyruvate <=> Phosphonoacetaldehyde. 3-Phosphonopyruvate <=> Phosphonoacetaldehyde + CO2 (R04053, EC 4.1.1.82). Catalysed by phosphonopyruvate decarboxylase: Selsp_0558.
* Pyruvate <=> Acetyl-CoA. Acetyl-CoA + Formate <=> CoA + Pyruvate (R00212, EC 2.3.1.54). Catalysed by formate C-acetyltransferase: Selsp_2237.
* L-Glutamate <=> L-Glutamine. 2 L-Glutamate + NADP+ <=> L-Glutamine + 2-Oxoglutarate + NADPH + H+ (R00114, EC 1.4.1.13). Catalysed by glutamate synthase (NADPH) small chain: Selsp_0841, Selsp_1569.
* L-Glutamate <=> L-Glutamyl-tRNA(Glu). tRNA(Glu) + L-Glutamate + ATP <=> L-Glutamyl-tRNA(Glu) + Diphosphate + AMP (R05578, EC 6.1.1.17). Catalysed by glutamyl-tRNA synthetase: Selsp_0175.
* L-Glutamyl-tRNA(Glu) <=> (S)-4-Amino-5-oxopentanoate. L-Glutamyl-tRNA(Glu) + NADPH + H+ <=> (S)-4-Amino-5-oxopentanoate + tRNA(Glu) + NADP+ (R04109, EC 1.2.1.70). Catalysed by glutamyl-tRNA reductase: Selsp_0364.
* (S)-4-Amino-5-oxopentanoate <=> 5-Aminolevulinate. 5-Aminolevulinate <=> (S)-4-Amino-5-oxopentanoate (R02272, EC 5.4.3.8). Catalysed by glutamate-1-semialdehyde 2,1-aminomutase: Selsp_0057, Selsp_0360.
* 5-Aminolevulinate <=> Porphobilinogen. 2 5-Aminolevulinate <=> Porphobilinogen + 2 H2O (R00036, EC 4.2.1.24). Catalysed by porphobilinogen synthase: Selsp_0361.
* Porphobilinogen <=> Hydroxymethylbilane. 4 Porphobilinogen + H2O <=> Hydroxymethylbilane + 4 Ammonia (R00084, EC 2.5.1.61). Catalysed by hydroxymethylbilane synthase: Selsp_0363.
* Hydroxymethylbilane <=> Uroporphyrinogen III. Hydroxymethylbilane <=> Uroporphyrinogen III + H2O (R03165, EC 4.2.1.75). Catalysed by uroporphyrinogen III methyltransferase / synthase: Selsp_0362.
* Uroporphyrinogen III <=> Precorrin 2. 2 S-Adenosyl-L-methionine + Uroporphyrinogen III <=> 2 S-Adenosyl-L-homocysteine + Precorrin 2 (R03194, EC 2.1.1.107). Catalysed by uroporphyrinogen III methyltransferase / synthase: Selsp_0362.
* Isocitrate <=> 2-Oxoglutarate. Isocitrate + NAD+ <=> 2-Oxoglutarate + CO2 + NADH + H+ (R00709, EC 1.1.1.41). Catalysed by isocitrate dehydrogenase (NAD+): Selsp_2187.
* 3-Phospho-D-glycerate <=> 3-Phosphonooxypyruvate. 3-Phospho-D-glycerate + NAD+ <=> 3-Phosphonooxypyruvate + NADH + H+ (R01513, EC 1.1.1.95). Catalysed by D-3-phosphoglycerate dehydrogenase / 2-oxoglutarate reductase: Selsp_2021.
* D-Fructose 6-phosphate <=> D-Fructose 1,6-bisphosphate. Diphosphate + D-Fructose 6-phosphate <=> Orthophosphate + D-Fructose 1,6-bisphosphate (R00764, EC 2.7.1.90). Catalysed by ATP-dependent phosphofructokinase / diphosphate-dependent phosphofructokinase: Selsp_1298.
* D-Ribose 5-phosphate <=> 5-Phospho-alpha-D-ribose 1-diphosphate. ATP + D-Ribose 5-phosphate <=> AMP + 5-Phospho-alpha-D-ribose 1-diphosphate (R01049, EC 2.7.6.1). Catalysed by ribose-phosphate pyrophosphokinase: Selsp_1637.
* Glutaconyl-1-CoA <=> Crotonoyl-CoA. Glutaconyl-1-CoA <=> Crotonoyl-CoA + CO2 (R03028, EC 1.3.8.6, 7.2.4.5). Catalysed by carboxybiotin decarboxylase: Selsp_1604; glutaconyl-CoA/methylmalonyl-CoA decarboxylase subunit gamma: Selsp_0508; glutaconyl-CoA/methylmalonyl-CoA decarboxylase subunit delta: Selsp_1605.
* D-Lysine <=> 6-Amino-2-oxohexanoate. D-Lysine + 2-Oxo acid <=> 6-Amino-2-oxohexanoate + D-Amino acid (R02851, EC 2.6.1.21). Catalysed by D-alanine transaminase: Selsp_0990.
* L-Serine <=> O-Acetyl-L-serine. L-Serine + Acetyl-CoA <=> O-Acetyl-L-serine + CoA (R00586, EC 2.3.1.30). Catalysed by serine O-acetyltransferase: Selsp_1254.
* Hydrogen sulfide + O-Acetyl-L-serine <=> Acetate + L-Cysteine. O-Acetyl-L-serine + Hydrogen sulfide <=> L-Cysteine + Acetate (R00897, EC 2.5.1.47). Catalysed by cysteine synthase: Selsp_0486.
* L-Serine <=> 5,10-Methylenetetrahydromethanopterin. L-Serine + 5,6,7,8-Tetrahydromethanopterin <=> 5,10-Methylenetetrahydromethanopterin + Glycine + H2O (R09099, EC 2.1.2.1). Catalysed by glycine hydroxymethyltransferase: Selsp_0027, Selsp_1925.
* 2-Phospho-D-glycerate <=> 3-Phospho-D-glycerate (R01518, EC 5.4.2.12). Catalysed by 2,3-bisphosphoglycerate-independent phosphoglycerate mutase: Selsp_2091.
* alpha-D-Glucose 6-phosphate <=> beta-D-Fructose 6-phosphate (R02740, EC 5.3.1.9). Catalysed by glucose-6-phosphate isomerase: Selsp_1955.
* 4-Hydroxybenzoate <=> Phenol. 4-Hydroxybenzoate <=> Phenol + CO2 (R01238, EC 4.1.1.61). Catalysed by flavin prenyltransferase: Selsp_0946.
* L-Aspartate 4-semialdehyde <=> (2S,4S)-4-Hydroxy-2,3,4,5-tetrahydrodipicolinate. L-Aspartate 4-semialdehyde + Pyruvate <=> (2S,4S)-4-Hydroxy-2,3,4,5-tetrahydrodipicolinate + H2O (R10147, EC 4.3.3.7). Catalysed by 4-hydroxy-tetrahydrodipicolinate synthase: Selsp_1023.
* Ammonia <=> L-Glutamine. ATP + L-Glutamate + Ammonia <=> ADP + Orthophosphate + L-Glutamine (R00253, EC 6.3.1.2). Catalysed by glutamine synthetase: Selsp_0912.
* 3'-Phosphoadenylyl sulfate <=> Adenylyl sulfate. 3'-Phosphoadenylyl sulfate + H2O <=> Adenylyl sulfate + Orthophosphate (R00508, EC 3.1.3.7). Catalysed by bifunctional oligoribonuclease and PAP phosphatase NrnA: Selsp_1150.
* O-Succinyl-L-homoserine + Hydrogen sulfide <=> L-Homocysteine + Succinate (R01288, EC 2.5.1.48). Catalysed by cystathionine gamma-synthase: Selsp_2207.
* Nitrogen <=> Ammonia. 16 ATP + Nitrogen + 8 Reduced ferredoxin + 8 H+ + 16 H2O <=> 16 Orthophosphate + 16 ADP + 8 Oxidized ferredoxin + 2 Ammonia + Hydrogen (R05185, EC 1.18.6.1). Catalysed by nitrogenase molybdenum-iron protein alpha chain: Selsp_1203; nitrogenase iron protein NifH: Selsp_1204.
* Thiosulfate <=> Sulfite. Thiosulfate + Cyanide ion <=> Sulfite + Thiocyanate (R01931, EC 2.8.1.1). Catalysed by thiosulfate sulfurtransferase: Selsp_2224.
* D-Glucose 1-phosphate <=> UDP-glucose. UTP + D-Glucose 1-phosphate <=> Diphosphate + UDP-glucose (R00289, EC 2.7.7.9). Catalysed by UTP--glucose-1-phosphate uridylyltransferase: Selsp_1956.
* O-Phospho-L-serine <=> L-Serine. O-Phospho-L-serine + H2O <=> L-Serine + Orthophosphate (R00582, EC 3.1.3.3). Catalysed by phosphoserine phosphatase: Selsp_1219.
* D-Fructose 1-phosphate <=> Glycerone phosphate. D-Fructose 1-phosphate <=> Glycerone phosphate + D-Glyceraldehyde (R02568, EC 4.1.2.13). Catalysed by fructose-bisphosphate aldolase, class I: Selsp_1188; fructose-bisphosphate aldolase, class II: Selsp_1187.
* alpha-D-Glucose <=> beta-D-Glucose (R01602, EC 5.1.3.3). Catalysed by aldose 1-epimerase: Selsp_2111.
* beta-D-Glucose <=> beta-D-Glucose 6-phosphate. ATP + beta-D-Glucose <=> ADP + beta-D-Glucose 6-phosphate (R01600, EC 2.7.1.1). Catalysed by hexokinase: Selsp_1887.
* alpha-D-Glucose <=> alpha-D-Glucose 6-phosphate. ATP + alpha-D-Glucose <=> ADP + alpha-D-Glucose 6-phosphate (R01786, EC 2.7.1.1). Catalysed by hexokinase: Selsp_1887.
* Benzoyl phosphate <=> Benzoate. Benzoyl phosphate + H2O <=> Benzoate + Orthophosphate (R01421, EC 3.6.1.7). Catalysed by acylphosphatase: Selsp_1061.
* L-Homoserine <=> O-Phospho-L-homoserine. ATP + L-Homoserine <=> ADP + O-Phospho-L-homoserine (R01771, EC 2.7.1.39). Catalysed by homoserine kinase: Selsp_1238.
* O-Phospho-L-homoserine <=> L-Threonine. O-Phospho-L-homoserine + H2O <=> L-Threonine + Orthophosphate (R01466, EC 4.2.3.1). Catalysed by threonine synthase: Selsp_0818, Selsp_1776.
* L-Threonine <=> Glycine. L-Threonine <=> Glycine + Acetaldehyde (R00751, EC 4.1.2.48). Catalysed by threonine aldolase: Selsp_0372.
* L-Homoserine <=> L-Aspartate 4-semialdehyde. L-Homoserine + NAD+ <=> L-Aspartate 4-semialdehyde + NADH + H+ (R01773, EC 1.1.1.3). Catalysed by homoserine dehydrogenase: Selsp_1239.
* L-Homoserine <=> L-Aspartate 4-semialdehyde. L-Homoserine + NADP+ <=> L-Aspartate 4-semialdehyde + NADPH + H+ (R01775, EC 1.1.1.3). Catalysed by homoserine dehydrogenase: Selsp_1239.
* L-Homoserine <=> O-Succinyl-L-homoserine. Succinyl-CoA + L-Homoserine <=> CoA + O-Succinyl-L-homoserine (R01777, EC 2.3.1.46). Catalysed by homoserine O-succinyltransferase/O-acetyltransferase: Selsp_0440.
* LL-2,6-Diaminoheptanedioate <=> meso-2,6-Diaminoheptanedioate (R02735, EC 5.1.1.7). Catalysed by diaminopimelate epimerase: Selsp_0368.
* meso-2,6-Diaminoheptanedioate <=> L-Lysine. meso-2,6-Diaminoheptanedioate <=> L-Lysine + CO2 (R00451, EC 4.1.1.20). Catalysed by diaminopimelate decarboxylase: Selsp_2045.
* D-Fructose <=> D-Fructose 1-phosphate. Protein N(pi)-phospho-L-histidine + D-Fructose <=> Protein histidine + D-Fructose 1-phosphate (R03232, EC 2.7.1.202). Catalysed by fructose PTS system EIIBC or EIIC component: Selsp_1990.
* D-Allose 6-phosphate <=> D-Allulose 6-phosphate (R09030, EC 5.3.1.6). Catalysed by ribose 5-phosphate isomerase B: Selsp_1516.
* 2-Aminoethylphosphonate <=> Phosphonoacetaldehyde. 2-Aminoethylphosphonate + Pyruvate <=> Phosphonoacetaldehyde + L-Alanine (R04152, EC 2.6.1.37). Catalysed by 2-aminoethylphosphonate-pyruvate transaminase: Selsp_0556.
* O-Phospho-L-serine <=> 3-Phosphonooxypyruvate. O-Phospho-L-serine + 2-Oxoglutarate <=> 3-Phosphonooxypyruvate + L-Glutamate (R04173, EC 2.6.1.52). Catalysed by phosphoserine aminotransferase: Selsp_2022.
* 2,3,4,5-Tetrahydrodipicolinate <=> (2S,4S)-4-Hydroxy-2,3,4,5-tetrahydrodipicolinate. 2,3,4,5-Tetrahydrodipicolinate + NAD+ + H2O <=> (2S,4S)-4-Hydroxy-2,3,4,5-tetrahydrodipicolinate + NADH + H+ (R04198, EC 1.17.1.8). Catalysed by 4-hydroxy-tetrahydrodipicolinate reductase: Selsp_1048.
* 2,3,4,5-Tetrahydrodipicolinate <=> (2S,4S)-4-Hydroxy-2,3,4,5-tetrahydrodipicolinate. 2,3,4,5-Tetrahydrodipicolinate + NADP+ + H2O <=> (2S,4S)-4-Hydroxy-2,3,4,5-tetrahydrodipicolinate + NADPH + H+ (R04199, EC 1.17.1.8). Catalysed by 4-hydroxy-tetrahydrodipicolinate reductase: Selsp_1048.
* N-Succinyl-LL-2,6-diaminoheptanedioate <=> N-Succinyl-2-L-amino-6-oxoheptanedioate. N-Succinyl-LL-2,6-diaminoheptanedioate + 2-Oxoglutarate <=> N-Succinyl-2-L-amino-6-oxoheptanedioate + L-Glutamate (R04475, EC 2.6.1.17). Catalysed by acetylornithine/N-succinyldiaminopimelate aminotransferase: Selsp_1032.
* 2,4-Diamino-6-nitrotoluene <=> 2,4-Diamino-6-hydroxylaminotoluene (R08034, EC 1.12.99.6, 1.2.7.4). Catalysed by anaerobic carbon-monoxide dehydrogenase catalytic subunit: Selsp_2016; hydrogenase large subunit: Selsp_0116; hydrogenase small subunit: Selsp_0115.

Modules complete in this genome:
* Dissimilatory nitrate reduction, nitrate => ammonia (M00530)
